Cofactor and Prosthetic Group Biosynthesis in an organism or community that the file does not name
Subsystem of P2_A4 (Mvgnu/glyclact), a genome-scale metabolic model of an organism or community that the file does not name. It holds 158 reactions and 172 genes.
The model file names no subsystems; reactions are grouped by the subsystem or pathway that their identifiers have in BiGG, VMH, KEGG or MetaCyc, so a group may be only a fragment of its pathway.

- 4-aminobenzoyl-glutamate + H2O <-> 4-Aminobenzoate + L-Glutamate in the cytosol. P-aminobenzoyl-glutamate hydrolase, encoded by OOCKOHEF_01827 and OOCKOHEF_01828.
- 4-Aminobenzoate + 6-hydroxymethyl-dihydropterin pyrophosphate -> Dihydropteroate + Diphosphate in the cytosol. Dihydropteroate synthase (EC 2.5.1.15), encoded by OOCKOHEF_00737.
- ATP + Dihydropteroate + L-Glutamate -> ADP + 7,8-Dihydrofolate + H+ + Phosphate in the cytosol. Dihydrofolate synthase (EC 6.3.2.12, 6.3.2.17), encoded by OOCKOHEF_00591.
- 7,8-Dihydrofolate + H+ + NADPH <-> NADP+ + 5,6,7,8-Tetrahydrofolate in the cytosol. Dihydrofolate reductase (EC 1.5.1.3), encoded by OOCKOHEF_01818 or OOCKOHEF_02477.
- ATP + L-Cysteine + L-Glutamate -> ADP + Gamma-L-Glutamyl-L-cysteine + H+ + Phosphate in the cytosol. Gamma-glutamylcysteine synthetase (EC 6.3.2.2), encoded by OOCKOHEF_03831.
- ATP + Gamma-L-Glutamyl-L-cysteine + Glycine -> ADP + Reduced glutathione + H+ + Phosphate in the cytosol. Glutathione synthetase (EC 6.3.2.3), encoded by OOCKOHEF_01009.
- Formaldehyde + Reduced glutathione <-> Hydroxymethylglutathione in the cytosol. Formaldehyde glutathione ligase (spontaneous) (EC 4.4.1.22), spontaneous (no gene).
- Hydroxymethylglutathione + NAD+ <-> S-Formylglutathione + H+ + NADH in the cytosol. Formaldehyde dehydrogenase (EC 1.1.1.284), encoded by OOCKOHEF_01947.
- S-Formylglutathione + H2O -> Formate + Reduced glutathione + H+ in the cytosol. S-Formylglutathione hydralase (EC 3.1.2.12), encoded by OOCKOHEF_00477.
- Oxidized glutathione + H+ + NADPH <-> 2 Reduced glutathione + NADP+ in the cytosol. Glutathione oxidoreductase (EC 1.8.1.7), encoded by OOCKOHEF_03300.
- ATP + L-Glutamate + TRNA (Glu) -> AMP + L-Glutamyl-tRNA(Glu) + Diphosphate in the cytosol. Glutamyl-tRNA synthetase (EC 6.1.1.17, 6.1.1.24), encoded by OOCKOHEF_02568 or OOCKOHEF_04216.
- L-Glutamyl-tRNA(Glu) + H+ + NADPH -> L-Glutamate 1-semialdehyde + NADP+ + TRNA (Glu) in the cytosol. Glutamyl-tRNA reductase (EC 1.2.1.70), encoded by OOCKOHEF_00046.
- L-Glutamate 1-semialdehyde <-> 5-Amino-4-oxopentanoate in the cytosol. Glutamate-1-semialdehyde aminotransferase (EC 5.4.3.8), encoded by OOCKOHEF_02578.
- 2 5-Amino-4-oxopentanoate -> 2 H2O + H+ + Porphobilinogen in the cytosol. Porphobilinogen synthase (EC 4.2.1.24), encoded by OOCKOHEF_02712.
- H2O + 4 Porphobilinogen -> Hydroxymethylbilane + 4 Ammonium in the cytosol. Hydroxymethylbilane synthase (EC 2.5.1.61, 4.3.1.8), encoded by OOCKOHEF_03968.
- Hydroxymethylbilane -> H2O + Uroporphyrinogen III in the cytosol. Uroporphyrinogen-III synthase (EC 4.2.1.75), encoded by OOCKOHEF_03967.
- 2 S-Adenosyl-L-methionine + Uroporphyrinogen III -> 2 S-Adenosyl-L-homocysteine + Dihydrosirohydrochlorin + H+ in the cytosol. Uroporphyrinogen methyltransferase (EC 2.1.1.107), encoded by OOCKOHEF_01155 or OOCKOHEF_03423 or OOCKOHEF_03966.
- Dihydrosirohydrochlorin + NAD+ -> H+ + NADH + Sirohydrochlorin in the cytosol. Sirohydrochlorin dehydrogenase (NAD) (EC 1.3.1.76), encoded by OOCKOHEF_01155 or OOCKOHEF_03423.
- Fe2+ + Sirohydrochlorin -> 3 H+ + Siroheme in the cytosol. Sirohydrochlorin ferrochelatase (EC 4.99.1.4), encoded by OOCKOHEF_01155 or OOCKOHEF_03423.
- 4 H+ + Uroporphyrinogen III -> 4 CO2 + Coproporphyrinogen III in the cytosol. Uroporphyrinogen decarboxylase (uroporphyrinogen III) (EC 4.1.1.37), encoded by OOCKOHEF_04113.
- Coproporphyrinogen III + 2 H+ + O2 -> 2 CO2 + 2 H2O + Protoporphyrinogen IX in the cytosol. Coproporphyrinogen oxidase (O2 required) (EC 1.3.3.3), encoded by OOCKOHEF_03580.
- 1.5 O2 + Protoporphyrinogen IX -> 3 H2O + Protoporphyrin in the cytosol. Protoporphyrinogen oxidase (aerobic) (EC 1.3.3.4), encoded by OOCKOHEF_00044 or OOCKOHEF_03965 or OOCKOHEF_04013.
- Fe2+ + Protoporphyrin -> 2 H+ + Protoheme in the cytosol. Ferrochelatase (EC 4.99.1.1), encoded by OOCKOHEF_01487 or OOCKOHEF_02842 or OOCKOHEF_03585.
- Farnesyl diphosphate + H2O + Protoheme -> Heme O C49H56FeN4O5 + Diphosphate in the cytosol. Heme O synthase (EC 2.5.1.-), encoded by OOCKOHEF_02776.
- 3 Fumarate + Protoporphyrinogen IX -> Protoporphyrin + 3 Succinate in the cytosol. Protoporphyrinogen oxidase (anaerobic) (EC 1.3.3.4), encoded by OOCKOHEF_04013.
- 2 S-Adenosyl-L-methionine + Coproporphyrinogen III -> 2 CO2 + 2 5'-Deoxyadenosine + 2 L-Methionine + Protoporphyrinogen IX in the cytosol. Oxygen Independent coproporphyrinogen-III oxidase (EC 1.3.98.3, 1.3.99.22), encoded by OOCKOHEF_01001 or OOCKOHEF_03816.
- 5'-Deoxyadenosine + H2O -> 5'-deoxyribose + Adenine in the cytosol. 5'-deoxyadenosine nuclosidase, encoded by OOCKOHEF_02583.
- L-Glutamate 1-semialdehyde + H2O + NADP+ -> L-Glutamate + 2 H+ + NADPH in the cytosol. GSEALD, no gene assigned.
- L-Glutamate + 2-Oxo-3-hydroxy-4-phosphobutanoate <-> 2-Oxoglutarate + O-Phospho-4-hydroxy-L-threonine in the cytosol. O-Phospho-4-hydroxy-L-threonine:2-oxoglutarate aminotransferase (EC 2.6.1.52), encoded by OOCKOHEF_01400.
- 2-Oxoglutarate + H+ + Thiamine diphosphate -> CO2 + Succinate semialdehyde-thiamin diphosphate anion in the cytosol. 2-oxoglutarate decarboxylase (EC 4.1.1.71), encoded by OOCKOHEF_00540.
- Isochorismate + Succinate semialdehyde-thiamin diphosphate anion -> 2-Succinyl-6-hydroxy-2,4-cyclohexadiene-1-carboxylate + Pyruvate + Thiamine diphosphate in the cytosol. 2-succinyl-6-hydroxy-2,4-cyclohexadiene 1-carboxylate synthase, encoded by OOCKOHEF_00540.
- 2-Succinyl-6-hydroxy-2,4-cyclohexadiene-1-carboxylate -> H2O + O-Succinylbenzoate in the cytosol. O-succinylbenzoate-CoA synthase (EC 4.2.1.113), encoded by OOCKOHEF_00537.
- ATP + CoA + O-Succinylbenzoate -> AMP + Diphosphate + O-Succinylbenzoyl-CoA in the cytosol. O-succinylbenzoate-CoA ligase (EC 6.2.1.26), encoded by OOCKOHEF_00536.
- H+ + O-Succinylbenzoyl-CoA -> 1,4-dihydroxy-2-napthoyl-CoA + H2O in the cytosol. 1,4-dihydroxy-2-napthoyl-CoA synthase, encoded by OOCKOHEF_00538.
- 1,4-dihydroxy-2-napthoyl-CoA + H2O -> CoA + 1,4-Dihydroxy-2-naphthoate + H+ in the cytosol. 1,4-dihydroxy-2-napthoyl-CoA thioesterase, encoded by OOCKOHEF_01705 or OOCKOHEF_03328 or OOCKOHEF_04064.
- 1,4-Dihydroxy-2-naphthoate + H+ + All-trans-Octaprenyl diphosphate -> 2-Demethylmenaquinol 8 + CO2 + Diphosphate in the cytosol. 1,4-dihydroxy-2-naphthoate octaprenyltransferase (EC 2.5.1.74), encoded by OOCKOHEF_03758.
- 2-Demethylmenaquinol 8 + S-Adenosyl-L-methionine -> S-Adenosyl-L-homocysteine + H+ + Menaquinol 8 in the cytosol. S-adenosylmethione:2-demthylmenaquinole methyltransferase (menaquinone 8) (EC 2.1.1.163), encoded by OOCKOHEF_03997.
- O-Succinylbenzoyl-CoA -> CoA + 1,4-Dihydroxy-2-naphthoate in the cytosol. Naphthoate synthase (EC 4.1.3.36), encoded by OOCKOHEF_00538.
- Glyceraldehyde 3-phosphate + H+ + Pyruvate -> CO2 + 1-deoxy-D-xylulose 5-phosphate in the cytosol. 1-deoxy-D-xylulose 5-phosphate synthase (EC 2.2.1.7), encoded by OOCKOHEF_02764.
- 1-deoxy-D-xylulose 5-phosphate + H+ + NADPH -> 2-C-methyl-D-erythritol 4-phosphate + NADP+ in the cytosol. 1-deoxy-D-xylulose reductoisomerase (EC 1.1.1.267), encoded by OOCKOHEF_02597.
- 2-C-methyl-D-erythritol 4-phosphate + CTP + H+ -> 4-(cytidine 5'-diphospho)-2-C-methyl-D-erythritol + Diphosphate in the cytosol. 2-C-methyl-D-erythritol 4-phosphate cytidylyltransferase (EC 2.7.7.60), encoded by OOCKOHEF_01161.
- 4-(cytidine 5'-diphospho)-2-C-methyl-D-erythritol + ATP -> 2-phospho-4-(cytidine 5'-diphospho)-2-C-methyl-D-erythritol + ADP + H+ in the cytosol. 4-(cytidine 5'-diphospho)-2-C-methyl-D-erythritol kinase (EC 2.7.1.148), encoded by OOCKOHEF_00048.
- 2-phospho-4-(cytidine 5'-diphospho)-2-C-methyl-D-erythritol -> 2-C-methyl-D-erythritol 2,4-cyclodiphosphate + CMP in the cytosol. 2-C-methyl-D-erythritol 2,4-cyclodiphosphate synthase (EC 4.6.1.12), encoded by OOCKOHEF_01162.
- 2-C-methyl-D-erythritol 2,4-cyclodiphosphate + NADH -> 1-hydroxy-2-methyl-2-(E)-butenyl 4-diphosphate + H2O + NAD+ in the cytosol. 2C-methyl-D-erythritol 2,4 cyclodiphosphate dehydratase, encoded by OOCKOHEF_03532.
- 1-hydroxy-2-methyl-2-(E)-butenyl 4-diphosphate + H+ + NADH -> Dimethylallyl diphosphate + H2O + NAD+ in the cytosol. 1-hydroxy-2-methyl-2-(E)-butenyl 4-diphosphate reductase (dmpp) (EC 1.17.1.2), encoded by OOCKOHEF_01404 or OOCKOHEF_02465.
- Dimethylallyl diphosphate + Isopentenyl diphosphate -> Geranyl diphosphate + Diphosphate in the cytosol. Dimethylallyltranstransferase (EC 2.5.1.1), encoded by OOCKOHEF_02765.
- Geranyl diphosphate + Isopentenyl diphosphate -> Farnesyl diphosphate + Diphosphate in the cytosol. Geranyltranstransferase (EC 2.5.1.10), encoded by OOCKOHEF_02765.
- Farnesyl diphosphate + 5 Isopentenyl diphosphate -> All-trans-Octaprenyl diphosphate + 5 Diphosphate in the cytosol. Octaprenyl pyrophosphate synthase (EC 2.5.1.90), encoded by OOCKOHEF_00724.
- 4-Hydroxybenzoate + All-trans-Octaprenyl diphosphate -> 3-Octaprenyl-4-hydroxybenzoate + Diphosphate in the cytosol. Hydroxybenzoate octaprenyltransferase (EC 2.5.1.39), encoded by OOCKOHEF_03629.
- 3-Octaprenyl-4-hydroxybenzoate + H+ -> 2-Octaprenylphenol + CO2 in the cytosol. Octaprenyl-hydroxybenzoate decarboxylase (EC 4.1.1.98), encoded by OOCKOHEF_00587 or OOCKOHEF_04006 or (OOCKOHEF_00587 and OOCKOHEF_04006).
- 2-Octaprenylphenol + 0.5 O2 -> 2-Octaprenyl-6-hydroxyphenol in the cytosol. 2-Octaprenylphenol hydroxylase, encoded by OOCKOHEF_04000.
- 2-Octaprenylphenol + H+ + NADPH + O2 -> 2-Octaprenyl-6-hydroxyphenol + H2O + NADP+ in the cytosol. 2-Octaprenylphenol hydroxylase (NADPH), encoded by OOCKOHEF_01035.
- Farnesyl diphosphate + 8 Isopentenyl diphosphate + H+ -> 8 Diphosphate + Undecaprenyl diphosphate in the cytosol. Undecaprenyl diphosphate synthase (EC 2.5.1.31), encoded by OOCKOHEF_02598.
- Isopentenyl diphosphate <-> Dimethylallyl diphosphate in the cytosol. Isopentenyl-diphosphate D-isomerase (EC 5.3.3.2), encoded by OOCKOHEF_00575 or OOCKOHEF_01053.
- 1-hydroxy-2-methyl-2-(E)-butenyl 4-diphosphate + H+ + NADH -> H2O + Isopentenyl diphosphate + NAD+ in the cytosol. 1-hydroxy-2-methyl-2-(E)-butenyl 4-diphosphate reductase (ipdp) (EC 1.17.1.2), encoded by OOCKOHEF_01404 or OOCKOHEF_02465.
- 1-deoxy-D-xylulose 5-phosphate + NAD+ + O-Phospho-4-hydroxy-L-threonine -> CO2 + 2 H2O + H+ + NADH + Pyridoxine 5'-phosphate + Phosphate in the cytosol. Pyridoxine 5'-phosphate synthase, encoded by OOCKOHEF_03484 or (OOCKOHEF_02481 and OOCKOHEF_03484).
- O2 + Pyridoxine 5'-phosphate -> Hydrogen peroxide + Pyridoxal 5'-phosphate in the cytosol. Pyridoxine 5'-phosphate oxidase (EC 1.4.3.5), encoded by OOCKOHEF_01781.
- D-Alanine + Pyridoxal 5'-phosphate -> Pyridoxamine 5'-phosphate + Pyruvate in the cytosol. D-alanine transaminase, encoded by OOCKOHEF_01366 or OOCKOHEF_03503 or (OOCKOHEF_01366 and OOCKOHEF_03503).
- H2O + O2 + Pyridoxamine 5'-phosphate -> Hydrogen peroxide + Ammonium + Pyridoxal 5'-phosphate in the cytosol. Pyridoxamine 5'-phosphate oxidase (EC 1.4.3.5), encoded by OOCKOHEF_01781.
- L-Alanine + Pyridoxal 5'-phosphate -> Pyridoxamine 5'-phosphate + Pyruvate in the cytosol. Alanine transaminase, encoded by OOCKOHEF_01366 or OOCKOHEF_03503 or (OOCKOHEF_01366 and OOCKOHEF_03503).
- H2O + Pyridoxal 5'-phosphate -> Phosphate + Pyridoxal in the cytosol. Pyridoxal 5-phosphate phosphatase (EC 3.1.3.74), encoded by OOCKOHEF_01237 or OOCKOHEF_02798 or OOCKOHEF_03987 or OOCKOHEF_04016.
- ATP + Pyridoxal -> ADP + H+ + Pyridoxal 5'-phosphate in the cytosol. Pyridoxal kinase (EC 2.7.1.35), encoded by OOCKOHEF_01783 or OOCKOHEF_03591.
- H2O + Pyridoxine 5'-phosphate -> Phosphate + Pyridoxine in the cytosol. Pyridoxine 5-phosphate phosphatase (EC 3.1.3.74), encoded by OOCKOHEF_01237.
- ATP + Pyridoxine -> ADP + H+ + Pyridoxine 5'-phosphate in the cytosol. Pyridoxine kinase (EC 2.7.1.35), encoded by OOCKOHEF_03591.
- ATP + L-Cysteine + 1-deoxy-D-xylulose 5-phosphate + L-Tyrosine -> 4-Hydroxy-benzyl alcohol + 4-Methyl-5-(2-phosphoethyl)-thiazole + L-Alanine + AMP + CO2 + H2O + H+ + Diphosphate in the cytosol. Thiazole phosphate synthesis, encoded by OOCKOHEF_01114 or OOCKOHEF_02762 or OOCKOHEF_02772 or (OOCKOHEF_02767 and OOCKOHEF_03514 and OOCKOHEF_04119 and OOCKOHEF_04121 and OOCKOHEF_04122) or (OOCKOHEF_02767 and OOCKOHEF_03514 and OOCKOHEF_04119 and OOCKOHEF_04120 and OOCKOHEF_04121 and OOCKOHEF_04122).
- 2-Methyl-4-amino-5-hydroxymethylpyrimidine diphosphate + 4-Methyl-5-(2-phosphoethyl)-thiazole + H+ -> Diphosphate + Thiamin monophosphate in the cytosol. Thiamine-phosphate diphosphorylase (EC 2.5.1.3), encoded by OOCKOHEF_04118.
- ATP + Thiamin monophosphate -> ADP + Thiamine diphosphate in the cytosol. Thiamine-phosphate kinase (EC 2.7.4.16), encoded by OOCKOHEF_02762 or OOCKOHEF_02767.
- H2O + Thiamine diphosphate -> H+ + Phosphate + Thiamin monophosphate in the cytosol. Thiamin pyrophosphatase (EC 3.6.1.-, 3.6.1.15), encoded by OOCKOHEF_01594.
- L-Alanine + H+ + Pimeloyl-CoA <-> 8-Amino-7-oxononanoate + CO2 + CoA in the cytosol. 8-amino-7-oxononanoate synthase (EC 2.3.1.47), encoded by OOCKOHEF_01248.
- 8-Amino-7-oxononanoate + S-Adenosyl-L-methionine <-> S-Adenosyl-4-methylthio-2-oxobutanoate + 7,8-Diaminononanoate in the cytosol. Adenosylmethionine-8-amino-7-oxononanoate transaminase (EC 2.6.1.62), encoded by OOCKOHEF_01246.
- ATP + CO2 + 7,8-Diaminononanoate -> ADP + Dethiobiotin + 3 H+ + Phosphate in the cytosol. Dethiobiotin synthase (EC 6.3.3.3), encoded by OOCKOHEF_01250 or OOCKOHEF_01862.
- S-Adenosyl-L-methionine + Dethiobiotin + Sulfur -> Biotin + 5'-Deoxyadenosine + H+ + L-Methionine in the cytosol. Biotin synthase (EC 2.8.1.6), encoded by OOCKOHEF_01247.
- 2-Oxoglutarate + H+ + Isochorismate -> 2-succinyl-5-enolpyruvyl-6-hydroxy-3-cyclohexene-1-carboxylate + CO2 in the cytosol. 2-succinyl-5-enolpyruvyl-6-hydroxy-3-cyclohexene-1-carboxylate synthase (EC 2.2.1.9), encoded by OOCKOHEF_00540.
- 2-succinyl-5-enolpyruvyl-6-hydroxy-3-cyclohexene-1-carboxylate -> 2-Succinyl-6-hydroxy-2,4-cyclohexadiene-1-carboxylate + Pyruvate in the cytosol. 2-succinyl-6-hydroxy-2,4-cyclohexadiene 1-carboxylate synthase (EC 4.2.99.20), encoded by OOCKOHEF_00539 or OOCKOHEF_02114.
- H2O + O-Phospho-4-hydroxy-L-threonine -> 4-Hydroxy-L-threonine + Phosphate in the cytosol. 4-Hydroxy-L-threonine synthase (EC 4.2.3.1), encoded by OOCKOHEF_02443.
- 4-Hydroxy-L-threonine + ATP -> ADP + H+ + O-Phospho-4-hydroxy-L-threonine in the cytosol. 4-Hydroxy-L-threonine kinase (EC 2.7.1), encoded by OOCKOHEF_02442.
- Chorismate + L-Glutamine -> 4-amino-4-deoxychorismate + L-Glutamate in the cytosol. 4-amino-4-deoxychorismate synthase (EC 2.6.1.85), encoded by OOCKOHEF_00138 and OOCKOHEF_03431.
- 4-amino-4-deoxychorismate -> 4-Aminobenzoate + H+ + Pyruvate in the cytosol. 4-aminobenzoate synthase (EC 4.1.3.38), encoded by OOCKOHEF_01557 or OOCKOHEF_03628.
- Adenosyl cobinamide + ATP -> Adenosyl cobinamide phosphate + ADP + H+ in the cytosol. Adenosyl cobinamide kinase (EC 2.7.1.156), encoded by OOCKOHEF_01567.
- 2-Demethylmenaquinone 8 + S-Adenosyl-L-methionine -> S-Adenosyl-L-homocysteine + H+ + Menaquinone 8 in the cytosol. S-adenosylmethione:2-demethylmenaquinone methyltransferase, encoded by OOCKOHEF_02631 or OOCKOHEF_03997.
- L-Aspartate + Menaquinone 8 -> H+ + Iminoaspartate + Menaquinol 8 in the cytosol. L-aspartate oxidase, encoded by OOCKOHEF_03473.
- Dihydroxyacetone phosphate + Iminoaspartate -> 2 H2O + Phosphate + Quinolinate in the cytosol. Quinolinate synthase (EC 2.5.1.72), encoded by OOCKOHEF_01221.
- 2 H+ + 5-Phospho-alpha-D-ribose 1-diphosphate + Quinolinate -> CO2 + Nicotinate D-ribonucleotide + Diphosphate in the cytosol. Nicotinate-nucleotide diphosphorylase (carboxylating) (EC 2.4.2.19), encoded by OOCKOHEF_02537.
- 5-amino-1-(5-phospho-D-ribosyl)imidazole + H2O + NAD+ -> 4-Amino-2-methyl-5-phosphomethylpyrimidine + 2 Formate + 3 H+ + NADH in the cytosol. 4-amino-2-methyl-5-phosphomethylpyrimidine synthetase, encoded by OOCKOHEF_04117.
- 4-Amino-2-methyl-5-phosphomethylpyrimidine + ATP -> 2-Methyl-4-amino-5-hydroxymethylpyrimidine diphosphate + ADP in the cytosol. Phosphomethylpyrimidine kinase (EC 2.7.4.7), encoded by OOCKOHEF_00416.
- 2-Methyl-4-amino-5-hydroxymethylpyrimidine diphosphate + H2O -> 4-Amino-2-methyl-5-phosphomethylpyrimidine + H+ + Phosphate in the cytosol. 2-Methyl-4-amino-5-hydroxymethylpyrimidine diphosphatase, encoded by OOCKOHEF_01594 or OOCKOHEF_02798.
- L-Aspartate + H+ -> Beta-Alanine + CO2 in the cytosol. Aspartate 1-decarboxylase (EC 4.1.1.11, 4.1.1.15), encoded by OOCKOHEF_02563.
- Beta-Alanine + ATP + (R)-Pantoate -> AMP + H+ + (R)-Pantothenate + Diphosphate in the cytosol. Pantothenate synthase (EC 6.3.2.1), encoded by OOCKOHEF_02564.
- ATP + (R)-Pantothenate -> D-4'-Phosphopantothenate + ADP + H+ in the cytosol. Pantothenate kinase (EC 2.7.1.33), encoded by OOCKOHEF_03264.
- D-4'-Phosphopantothenate + CTP + L-Cysteine -> N-((R)-4-Phosphopantothenoyl)-L-cysteine + CMP + H+ + Diphosphate in the cytosol. Phosphopantothenate-cysteine ligase (EC 6.3.2.5), encoded by OOCKOHEF_03163.
- N-((R)-4-Phosphopantothenoyl)-L-cysteine + H+ -> CO2 + Pantetheine 4'-phosphate in the cytosol. Phosphopantothenoylcysteine decarboxylase (EC 4.1.1.36), encoded by OOCKOHEF_03163.
- ATP + H+ + Pantetheine 4'-phosphate -> Dephospho-CoA + Diphosphate in the cytosol. Pantetheine-phosphate adenylyltransferase (EC 2.7.7.3), encoded by OOCKOHEF_00987 or OOCKOHEF_03168.
- ATP + Dephospho-CoA -> ADP + CoA + H+ in the cytosol. Dephospho-CoA kinase (EC 2.7.1.24), encoded by OOCKOHEF_02532.
- L-Aspartate + Ubiquinone-8 -> H+ + Iminoaspartate + Ubiquinol-8 in the cytosol. L-aspartate oxidase, encoded by OOCKOHEF_03473.
- L-Aspartate + Fumarate -> H+ + Iminoaspartate + Succinate in the cytosol. L-aspartate oxidase (EC 1.5.99), encoded by OOCKOHEF_03473.
- L-Aspartate + O2 -> Hydrogen peroxide + H+ + Iminoaspartate in the cytosol. L-aspartate oxidase (EC 1.4.3.16), encoded by OOCKOHEF_03473.
- ATP + CoA + Pimelate -> AMP + Pimeloyl-CoA + Diphosphate in the cytosol. 6-carboxyhexanoate-CoA ligase (EC 6.2.1.14), no gene assigned.
- Chorismate -> 4-Hydroxybenzoate + Pyruvate in the cytosol. Chorismate pyruvate lyase (EC 4.1.3.40), encoded by OOCKOHEF_01557 or OOCKOHEF_03628.
- ATP + Cob-I-yrinate-a-c-diamide + H+ <-> Adenosyl-cobyrinate-a-c-diamide + Inorganic triphosphate in the cytosol. Cob I yrinate a c diamide adenosyltransferase 1, encoded by OOCKOHEF_02196.
- ATP + Cob-I-yrinate-a-c-diamide + H2O -> Adenosyl-cobyrinate-a-c-diamide + Phosphate + Diphosphate in the cytosol. Cob I yrinate a c diamide adenosyltransferase 2, no gene assigned.
- D-Ribulose 5-phosphate -> 3,4-dihydroxy-2-butanone 4-phosphate + Formate in the cytosol. 3,4-Dihydroxy-2-butanone-4-phosphate synthase (EC 4.1.99.12), encoded by OOCKOHEF_00885.
- 4-(1-D-Ribitylamino)-5-aminouracil + 3,4-dihydroxy-2-butanone 4-phosphate -> 6,7-Dimethyl-8-(1-D-ribityl)lumazine + 2 H2O + Phosphate in the cytosol. Riboflavin synthase (EC 2.5.1.78, 2.5.1.9), encoded by OOCKOHEF_02760 or OOCKOHEF_04220.
- 2 6,7-Dimethyl-8-(1-D-ribityl)lumazine -> 4-(1-D-Ribitylamino)-5-aminouracil + Riboflavin C17H20N4O6 in the cytosol. Riboflavin synthase (EC 2.5.1.9), encoded by OOCKOHEF_02760 or OOCKOHEF_04220.
- H+ + NADPH + Riboflavin C17H20N4O6 -> NADP+ + Reduced riboflavin in the cytosol. Flavin reductase (EC 1.5.1.30, 1.5.1.41), encoded by OOCKOHEF_04007 or (OOCKOHEF_01149 and OOCKOHEF_01150).
- H+ + NADH + Riboflavin C17H20N4O6 -> NAD+ + Reduced riboflavin in the cytosol. Flavin reductase (NAD) (EC 1.5.1.36, 1.5.1.41), encoded by OOCKOHEF_04007.
- ATP + Riboflavin C17H20N4O6 -> ADP + FMN C17H19N4O9P + H+ in the cytosol. Riboflavin kinase (EC 2.7.1.26), encoded by OOCKOHEF_02461.
- ATP + FMN C17H19N4O9P + H+ -> FAD + Diphosphate in the cytosol. FMN adenylyltransferase (EC 2.7.7.2), encoded by OOCKOHEF_02461.
- FMN C17H19N4O9P + H+ + NADH -> Reduced FMN + NAD+ in the cytosol. FMN reductase (EC 1.5.1.-, 1.5.1.36, 1.5.1.39, 1.5.1.41, 1.5.1.42), encoded by OOCKOHEF_01430 or OOCKOHEF_04007.
- FMN C17H19N4O9P + H+ + NADPH -> Reduced FMN + NADP+ in the cytosol. FMN reductase (EC 1.5.1.-, 1.5.1.38, 1.5.1.39), encoded by OOCKOHEF_01430 or OOCKOHEF_02018 or OOCKOHEF_04007 or (OOCKOHEF_01149 and OOCKOHEF_01150).
- 2,3-dihydroxybenzoylserine + H2O -> 2,3-Dihydroxybenzoate + L-Serine in the cytosol. 2 3 dihydroxybenzoylserine hydrolase, no gene assigned.
- 2,3-Dihydro-2,3-dihydroxybenzoate + NAD+ <-> 2,3-Dihydroxybenzoate + H+ + NADH in the cytosol. 2,3-dihydro-2,3-dihydroxybenzoate dehydrogenase (EC 1.3.1.28), encoded by OOCKOHEF_00459 or OOCKOHEF_01340 or OOCKOHEF_02950.
- 2,3-Dihydroxybenzoate + ATP + H+ -> (2,3-Dihydroxybenzoyl)adenylate + Diphosphate in the cytosol. 2,3-dihydroxybenzoate adenylate synthase (EC 2.7.7.58), encoded by OOCKOHEF_02948.
- 3 (2,3-Dihydroxybenzoyl)adenylate + 3 L-seryl-AMP -> 6 AMP + Enterochelin + 10 H+ in the cytosol. Enterochelin synthase, encoded by OOCKOHEF_02937.
- ATP + H+ + L-Serine <-> Diphosphate + L-seryl-AMP in the cytosol. (L-seryl)adenylate synthase, encoded by OOCKOHEF_02941.
- Dihydromonapterin + H+ + NADPH -> NADP+ + Tetrahydromonapterin in the cytosol. Dihydromonapterin reductase, encoded by OOCKOHEF_01818.
- ATP + 1-deoxy-D-xylulose -> ADP + 1-deoxy-D-xylulose 5-phosphate + H+ in the cytosol. 1-Deoxy-D-xylulose kinase (EC 2.7.1), encoded by OOCKOHEF_03230.
- D-Erythrose 4-phosphate + H2O + NAD+ <-> 4-Phospho-D-erythronate + 2 H+ + NADH in the cytosol. Erythrose 4-phosphate dehydrogenase (EC 1.2.1.72), encoded by OOCKOHEF_00106 or OOCKOHEF_01019 or OOCKOHEF_01625.
- 4-Phospho-D-erythronate + NAD+ <-> H+ + NADH + 2-Oxo-3-hydroxy-4-phosphobutanoate in the cytosol. Erythronate 4-phosphate (4per) dehydrogenase (EC 1.1.1.290), encoded by OOCKOHEF_00596.
- FAD + H+ + NADH -> FADH2 + NAD+ in the cytosol. FAD reductase (EC 1.5.1.36, 1.5.1.37, 1.5.1.45), encoded by OOCKOHEF_04007.
- FAD + H+ + NADPH -> FADH2 + NADP+ in the cytosol. FAD reductase (EC 1.5.1.30, 1.5.1.45), encoded by OOCKOHEF_01149 and OOCKOHEF_01150.
- ATP + GDP -> AMP + H+ + Guanosine 3',5'-bis(diphosphate) in the cytosol. GDP diphosphokinase (EC 2.7.6.5), encoded by OOCKOHEF_01138 or OOCKOHEF_03152.
- H2O + Guanosine 3',5'-bis(diphosphate) -> GDP + Diphosphate in the cytosol. Guanosine-3',5'-bis(diphosphate) 3'-diphosphatase (EC 3.1.7.2), encoded by OOCKOHEF_03152.
- Reduced glutathione + H2O -> Cys Gly + L-Glutamate in the periplasm. Glutathione hydralase (periplasmic) (EC 3.4.19.13), encoded by OOCKOHEF_03369.
- GTP + H2O -> 2-Amino-4-hydroxy-6-(erythro-1,2,3-trihydroxypropyl)dihydropteridine triphosphate + Formate + H+ in the cytosol. GTP cyclohydrolase I (EC 3.5.4.16), encoded by OOCKOHEF_00475.
- 2-Amino-4-hydroxy-6-(erythro-1,2,3-trihydroxypropyl)dihydropteridine triphosphate + H2O -> Dihydroneopterin monophosphate + H+ + Diphosphate in the cytosol. Dihydroneopterin triphosphate pyrophosphatase (EC 3.6.1.67), encoded by OOCKOHEF_00195 or OOCKOHEF_01096 or OOCKOHEF_02529 or OOCKOHEF_03983.
- Dihydroneopterin monophosphate + H2O -> Dihydroneopterin + Phosphate in the cytosol. Dihydroneopterin monophosphate dephosphorylase (EC 3.6.1.-), encoded by OOCKOHEF_01096 or OOCKOHEF_03983.
- Dihydroneopterin <-> 6-hydroxymethyl dihydropterin + Glycolaldehyde in the cytosol. Dihydroneopterin aldolase reversible (EC 4.1.2.25), encoded by OOCKOHEF_00876.
- 6-hydroxymethyl dihydropterin + ATP -> 6-hydroxymethyl-dihydropterin pyrophosphate + AMP + H+ in the cytosol. 6-hydroxymethyl-dihydropterin pyrophosphokinase (EC 2.7.6.3), encoded by OOCKOHEF_02566.
- GTP + 3 H2O -> 2,5-Diamino-6-(ribosylamino)-4-(3H)-pyrimidinone 5'-phosphate + Formate + 2 H+ + Diphosphate in the cytosol. GTP cyclohydrolase II (25drapp) (EC 3.5.4.25), encoded by OOCKOHEF_02186.
- 2,5-Diamino-6-(ribosylamino)-4-(3H)-pyrimidinone 5'-phosphate + H2O + H+ -> 5-Amino-6-(5'-phosphoribosylamino)uracil + Ammonium in the cytosol. Diaminohydroxyphosphoribosylaminopryrimidine deaminase (25drapp) (EC 3.5.4.26), encoded by OOCKOHEF_02759.
- 5-Amino-6-(5'-phosphoribosylamino)uracil + H+ + NADPH -> 5-Amino-6-(5'-phosphoribitylamino)uracil + NADP+ in the cytosol. 5-amino-6-(5-phosphoribosylamino)uracil reductase (EC 1.1.1.193), encoded by OOCKOHEF_02759.
- 5-Amino-6-(5'-phosphoribitylamino)uracil + H2O -> 4-(1-D-Ribitylamino)-5-aminouracil + Phosphate in the cytosol. Pyrimidine phosphatase (EC 3.1.3.-, 3.1.3.104), encoded by OOCKOHEF_00608 or OOCKOHEF_01337 or OOCKOHEF_03607 or OOCKOHEF_03977.
- ATP + GTP -> AMP + Guanosine 3'-diphosphate 5'-triphosphate + H+ in the cytosol. GTP diphosphokinase (EC 2.7.6.5), encoded by OOCKOHEF_01138.
- Guanosine 3'-diphosphate 5'-triphosphate + H2O -> GTP + Diphosphate in the cytosol. Guanosine 3'-diphosphate 5'-triphosphate 3'-diphosphatase (EC 3.1.7.2), encoded by OOCKOHEF_03152.
- Guanosine 3'-diphosphate 5'-triphosphate + H2O -> H+ + Phosphate + Guanosine 3',5'-bis(diphosphate) in the cytosol. Guanosine-5'-triphosphate,3'-diphosphate diphosphatase (EC 3.6.1.11, 3.6.1.40), encoded by OOCKOHEF_03944.
- 4-Methyl-5-(2-hydroxyethyl)-thiazole + ATP -> 4-Methyl-5-(2-phosphoethyl)-thiazole + ADP + H+ in the cytosol. Hydroxyethylthiazole kinase (EC 2.7.1.50), encoded by OOCKOHEF_00417.
- 4-Amino-5-hydroxymethyl-2-methylpyrimidine + ATP -> 4-Amino-2-methyl-5-phosphomethylpyrimidine + ADP + H+ in the cytosol. Hydroxymethylpyrimidine kinase (ATP) (EC 2.7.1.49), encoded by OOCKOHEF_00416 or OOCKOHEF_03591 or OOCKOHEF_03596.
- Chorismate <-> Isochorismate in the cytosol. Isochorismate synthase (EC 5.4.4.2), no gene assigned.
- H2O + Isochorismate -> 2,3-Dihydro-2,3-dihydroxybenzoate + Pyruvate in the cytosol. Isochorismatase (EC 3.3.2.1), encoded by OOCKOHEF_00197 or OOCKOHEF_02716 or OOCKOHEF_02949.
- ATP + Lipoate + H+ -> Lipoyl-AMP + Diphosphate in the cytosol. Lipoate-ATP adenylate transferase (EC 2.7.7.63, 6.3.1.20), encoded by OOCKOHEF_02421.
- Lipoyl-AMP -> AMP + Lipoate (protein bound) in the cytosol. Lipoyl-adenylate protein ligase, encoded by OOCKOHEF_02421.
- 3-Methyl-2-oxobutanoate + H2O + 5,10-Methylenetetrahydrofolate -> 2-Dehydropantoate + 5,6,7,8-Tetrahydrofolate in the cytosol. 3-methyl-2-oxobutanoate hydroxymethyltransferase (EC 2.1.2.11), encoded by OOCKOHEF_02565.
- 2-Dehydropantoate + H+ + NADPH -> NADP+ + (R)-Pantoate in the cytosol. 2-dehydropantoate 2-reductase (EC 1.1.1.169), encoded by OOCKOHEF_00079 or OOCKOHEF_02773 or OOCKOHEF_03941.
- H2O + NAD+ -> AMP + 2 H+ + NMN in the cytosol. NAD diphosphatase (EC 3.6.1.22, 3.6.1.9), encoded by OOCKOHEF_03598 or OOCKOHEF_04114.
- ATP + H+ + NMN -> NAD+ + Diphosphate in the cytosol. Nicotinamide-nucleotide adenylyltransferase (EC 2.7.7.1, 2.7.7.18), encoded by OOCKOHEF_02425 or OOCKOHEF_03009.
- H2O + NMN -> Ammonium + Nicotinate D-ribonucleotide in the cytosol. Nicotinamide-nucleotide amidase (EC 3.5.1.42), encoded by OOCKOHEF_00064 or OOCKOHEF_01209.
- ATP + NAD+ -> ADP + H+ + NADP+ in the cytosol. NAD kinase (EC 2.7.1.23), encoded by OOCKOHEF_03904.
- ATP + Deamino-NAD+ + Ammonium -> AMP + H+ + NAD+ + Diphosphate in the cytosol. NAD synthase (nh3) (EC 6.3.1.5, 6.3.5.1), encoded by OOCKOHEF_01655.
- H2O + NMN -> Phosphate + N Ribosylnicotinamide in the extracellular space. Nmn hydrolysis (EC 3.1.3.-, 3.1.3.5), encoded by OOCKOHEF_01148.
- H2O + Nicotinamide -> Nicotinate + Ammonium in the cytosol. Nicotinamidase (EC 3.5.1.19), encoded by OOCKOHEF_00764 or OOCKOHEF_01630 or OOCKOHEF_03231.
- ATP + H2O + Nicotinate + 5-Phospho-alpha-D-ribose 1-diphosphate -> ADP + Nicotinate D-ribonucleotide + Phosphate + Diphosphate in the cytosol. Nicotinic acid mononucleotide pyrophosphorylase (EC 6.3.4.21), encoded by OOCKOHEF_01424.
- ATP + Pyridoxamine -> ADP + H+ + Pyridoxamine 5'-phosphate in the cytosol. Pyridoxamine kinase (EC 2.7.1.35), encoded by OOCKOHEF_03591.
- ATP + N Ribosylnicotinamide -> ADP + H+ + NMN in the cytosol. Ribosylnicotinamide kinase (EC 2.7.1.22), encoded by OOCKOHEF_02425.
- ATP + Thiamin -> ADP + H+ + Thiamin monophosphate in the cytosol. Thiamine kinase (EC 2.7.1.89), encoded by OOCKOHEF_01567.
- S-Adenosyl-L-methionine + NADPH + L-Tyrosine -> P-Cresol + 5'-Deoxyadenosine + Dehydroglycine + H+ + L-Methionine + NADP+ in the cytosol. Tyrosine lyase (EC 4.1.99.19), encoded by OOCKOHEF_04121.
- FADH2 + 2 Iron (Fe3+) -> FAD + 2 Fe2+ + 2 H+ in the cytosol. Fe(III) reduction, encoded by OOCKOHEF_04007.
- [3Fe-4S] damaged iron-sulfur cluster + Fe2+ -> [4Fe-4S] iron-sulfur cluster in the cytosol. Iron-sulfur cluster repair, encoded by OOCKOHEF_02255.
- 2 [4Fe-4S] iron-sulfur cluster + 2 H+ + 2 Nitric oxide -> 2 [3Fe-4S] damaged iron-sulfur cluster + 2 Iron (Fe3+) + H2O + Nitrous oxide in the cytosol. Iron-sulfur cluster damage (nitrous oxide, spontaneous), spontaneous (no gene).

Genes: OOCKOHEF_01594, OOCKOHEF_02798, OOCKOHEF_01827, OOCKOHEF_01828, OOCKOHEF_02442, OOCKOHEF_02443, OOCKOHEF_02583, OOCKOHEF_01557, OOCKOHEF_03628, OOCKOHEF_00138, OOCKOHEF_03431, OOCKOHEF_01567, OOCKOHEF_01366, OOCKOHEF_03503, OOCKOHEF_01246, OOCKOHEF_03997, OOCKOHEF_02631, OOCKOHEF_04117, OOCKOHEF_01248, OOCKOHEF_02759, OOCKOHEF_02563, OOCKOHEF_03473, OOCKOHEF_01247, OOCKOHEF_00048, OOCKOHEF_02196, OOCKOHEF_03580, OOCKOHEF_01001, OOCKOHEF_03816, OOCKOHEF_00885, OOCKOHEF_01250, OOCKOHEF_01862, OOCKOHEF_00459, OOCKOHEF_01340, OOCKOHEF_02950, OOCKOHEF_02948, OOCKOHEF_01818, OOCKOHEF_02477, OOCKOHEF_00591, OOCKOHEF_03758, OOCKOHEF_00538, OOCKOHEF_01705, OOCKOHEF_03328, OOCKOHEF_04064, OOCKOHEF_00876, OOCKOHEF_00737, OOCKOHEF_02765, OOCKOHEF_01404, OOCKOHEF_02465, OOCKOHEF_01096, OOCKOHEF_03983, OOCKOHEF_00195, OOCKOHEF_02529, OOCKOHEF_02532, OOCKOHEF_00079, OOCKOHEF_02773, OOCKOHEF_03941, OOCKOHEF_02597, OOCKOHEF_02764, OOCKOHEF_03230, OOCKOHEF_00106, OOCKOHEF_01019, OOCKOHEF_01625, OOCKOHEF_02937, OOCKOHEF_04007, OOCKOHEF_01149, OOCKOHEF_01150, OOCKOHEF_01947, OOCKOHEF_01487, OOCKOHEF_02842, OOCKOHEF_03585, OOCKOHEF_02255, OOCKOHEF_02461, OOCKOHEF_01430, OOCKOHEF_02018, OOCKOHEF_02578, OOCKOHEF_01138, OOCKOHEF_03152, OOCKOHEF_03831, OOCKOHEF_00046, OOCKOHEF_02568, OOCKOHEF_04216, OOCKOHEF_03300, OOCKOHEF_03369, OOCKOHEF_01009, OOCKOHEF_00475, OOCKOHEF_02186, OOCKOHEF_03944, OOCKOHEF_03629, OOCKOHEF_02776, OOCKOHEF_00417, OOCKOHEF_03968, OOCKOHEF_00416, OOCKOHEF_03591, OOCKOHEF_03596, OOCKOHEF_02566, OOCKOHEF_00197, OOCKOHEF_02716, OOCKOHEF_02949, OOCKOHEF_00575, OOCKOHEF_01053, OOCKOHEF_02421, OOCKOHEF_03532, OOCKOHEF_01162, OOCKOHEF_01161, OOCKOHEF_02565, OOCKOHEF_03598, OOCKOHEF_04114, OOCKOHEF_03904, OOCKOHEF_01655, OOCKOHEF_01424, OOCKOHEF_02425, OOCKOHEF_03009, OOCKOHEF_00064, OOCKOHEF_01209, OOCKOHEF_01148, OOCKOHEF_00764, OOCKOHEF_01630, OOCKOHEF_03231, OOCKOHEF_02537, OOCKOHEF_00724, OOCKOHEF_01400, OOCKOHEF_00587, OOCKOHEF_04006, OOCKOHEF_04000, OOCKOHEF_01035, OOCKOHEF_00540, OOCKOHEF_02564, OOCKOHEF_01781, OOCKOHEF_03484, OOCKOHEF_02481, OOCKOHEF_01237, OOCKOHEF_00596, OOCKOHEF_00608, OOCKOHEF_01337, OOCKOHEF_03607, OOCKOHEF_03977, OOCKOHEF_03264, OOCKOHEF_02712, OOCKOHEF_03163, OOCKOHEF_00044, OOCKOHEF_03965, OOCKOHEF_04013, OOCKOHEF_00987, OOCKOHEF_03168, OOCKOHEF_01783, OOCKOHEF_03987, OOCKOHEF_04016, OOCKOHEF_01221, OOCKOHEF_02760, OOCKOHEF_04220, OOCKOHEF_02941, OOCKOHEF_00477, OOCKOHEF_00539, OOCKOHEF_02114, OOCKOHEF_01155, OOCKOHEF_03423, OOCKOHEF_00536, OOCKOHEF_00537, OOCKOHEF_01114, OOCKOHEF_02762, OOCKOHEF_02772, OOCKOHEF_02767, OOCKOHEF_03514, OOCKOHEF_04119, OOCKOHEF_04121, OOCKOHEF_04122, OOCKOHEF_04120, OOCKOHEF_04118, OOCKOHEF_02598, OOCKOHEF_03966, OOCKOHEF_03967, OOCKOHEF_04113